AGORA2 Escherichia coli KTE95: Glycine, serine, alanine, and threonine metabolism
Organism: Escherichia coli KTE95
22 reactions and 47 genes.

1. aspartate kinase, irreversible (ASPKi)
   L-aspartate + ATP => 4-Phospho-L-aspartate + ADP  (cytosol)
   Genes: (WGY_RS02060 or WGY_RS02485 or WGY_RS23050) or (WGY_RS02385 or WP_024190087.1)

2. aspartate-semialdehyde dehydrogenase (ASAD), EC 1.2.1.11
   L-Aspartate 4-semialdehyde + Nicotinamide adenine dinucleotide phosphate + hydrogenphosphate <=> 4-Phospho-L-aspartate + proton + Nicotinamide adenine dinucleotide phosphate - reduced  (cytosol)
   Genes: (WGY_RS05200 or WP_001289165.1 or WP_000799946.1) or (WP_000799946.1 or WP_001289165.1 or WGY_RS05200)
   MetaNetX MNXR832

3. choline dehydrogenase (CHOLD), EC 1.1.1.-, 1.1.1.1
   Choline + Nicotinamide adenine dinucleotide => betaine aldehyde + proton + Nicotinamide adenine dinucleotide - reduced  (cytosol)
   Genes: WGY_RS21635 or (WP_001058802.1 or WGY_RS00870 or WP_001362455.1 or WGY_RS04285 or WGY_RS15580 or WGY_RS26775 or WGY_RS16480 or WGY_RS21565)
   Rhea 33054; KEGG R08557; MetaNetX MNXR96697

4. betaine-aldehyde dehydrogenase (BETALDHx), EC 1.2.1.8
   betaine aldehyde + Water + Nicotinamide adenine dinucleotide => glycine betaine + 2 proton + Nicotinamide adenine dinucleotide - reduced  (cytosol)
   Genes: WGY_RS21630
   Rhea 15308; KEGG R02565; MetaNetX MNXR96237

5. betaine-aldehyde dehydrogenase (BETALDHy), EC 1.2.1.8
   betaine aldehyde + Water + Nicotinamide adenine dinucleotide phosphate => glycine betaine + 2 proton + Nicotinamide adenine dinucleotide phosphate - reduced  (cytosol)
   Genes: WGY_RS21630
   Rhea 30070; KEGG R02566; MetaNetX MNXR96238

6. homoserine dehydrogenase (NADH) (HSDx), EC 1.1.1.3
   L-homoserine + Nicotinamide adenine dinucleotide <=> L-Aspartate 4-semialdehyde + proton + Nicotinamide adenine dinucleotide - reduced  (cytosol)
   Genes: (WGY_RS23050 or WGY_RS02485) or (WGY_RS23050 or WGY_RS02485)
   MetaNetX MNXR3044

7. homoserine dehydrogenase (NADPH) (HSDy), EC 1.1.1.3
   L-homoserine + Nicotinamide adenine dinucleotide phosphate <=> L-Aspartate 4-semialdehyde + proton + Nicotinamide adenine dinucleotide phosphate - reduced  (cytosol)
   Genes: (WGY_RS02485 or WGY_RS23050) or (WGY_RS23050 or WGY_RS02485)
   MetaNetX MNXR3045

8. homoserine kinase (HSK), EC 2.7.1.39
   ATP + L-homoserine => ADP + proton + O-phosphonato-L-homoserine(2-)  (cytosol)
   Genes: WP_000241660.1 or WGY_RS23045
   Rhea 13988; KEGG R01771; MetaNetX MNXR100737

9. Threonine Synthase (THRS), EC 4.2.3.1
   Water + O-phosphonato-L-homoserine(2-) => hydrogenphosphate + L-threonine  (cytosol)
   Genes: WP_000781055.1 or WGY_RS23040
   KEGG R01466; MetaNetX MNXR104846

10. Threonine aldolase (THRAi)
   L-threonine => Acetaldehyde + Glycine  (cytosol)
   Genes: WGY_RS18360 or WP_000566383.1

11. glycine-cleavage complex (GCCa), EC 1.4.4.2
   Glycine + proton + Lipoylprotein => S-Aminomethyldihydrolipoylprotein + Carbon dioxide  (cytosol)
   Genes: WGY_RS07875
   MetaNetX MNXR55549

12. glycine cleavage complex (GCCb), EC 2.1.2.10
   S-Aminomethyldihydrolipoylprotein + 5,6,7,8-Tetrahydrofolate => Dihydrolipolprotein + 5,10-Methylenetetrahydrofolate + Ammonium  (cytosol)
   Genes: (WGY_RS07865 and WGY_RS07870) or (WGY_RS10155 or WP_001028614.1)
   MetaNetX MNXR82977

13. glycine-cleavage complex (GCCc), EC 1.8.1.4
   Dihydrolipolprotein + Nicotinamide adenine dinucleotide => proton + Lipoylprotein + Nicotinamide adenine dinucleotide - reduced  (cytosol)
   Genes: WGY_RS22510 or (WGY_RS07875 and WGY_RS07870) or unknown genes and WGY_RS07870)
   MetaNetX MNXR2572

14. Glycine Hydroxymethyltransferase, Reversible (GHMT2r), EC 2.1.2.1
   L-serine + 5,6,7,8-Tetrahydrofolate <=> Glycine + Water + 5,10-Methylenetetrahydrofolate  (cytosol)
   Genes: (WGY_RS09620 or WP_000919149.1) or WGY_RS11305
   Rhea 15484; KEGG R00945; MetaNetX MNXR100142

15. glycine C-acetyltransferase (GLYAT), EC 2.3.1.29
   Acetyl-CoA + Glycine <=> L-2-amino-3-oxobutanoic acid + Coenzyme A  (cytosol)
   Genes: WGY_RS04145
   MetaNetX MNXR69171

16. L-threonine dehydrogenase (THRD), EC 1.1.1.103
   Nicotinamide adenine dinucleotide + L-threonine => L-2-amino-3-oxobutanoic acid + proton + Nicotinamide adenine dinucleotide - reduced  (cytosol)
   Genes: (WP_000646014.1 or WGY_RS04150) or (WP_000646014.1 or WGY_RS04150)
   MetaNetX MNXR69968

17. L-Threonine Deaminase (THRD_L), EC 4.3.1.19
   L-threonine => 2-Oxobutanoate + Ammonium  (cytosol)
   Genes: WGY_RS06680 or WGY_RS03335 or WP_000624298.1
   KEGG R00996; MetaNetX MNXR104714

18. O-carbamoyl-L-serine ammonia-lyase (decarboxylating; pyruvate-forming) (OCSERAL)
   Water + proton + O-Carbamoyl-L-serine <=> Carbon dioxide + 2 Ammonium + Pyruvate  (cytosol)
   Genes: WP_000626404.1

19. 3-Phospho-D-glycerateNAD+ 2-oxidoreductase (PGCDr), EC 1.1.1.95
   3-Phospho-D-glycerate + Nicotinamide adenine dinucleotide <=> 3-phosphonatooxypyruvate(3-) + proton + Nicotinamide adenine dinucleotide - reduced  (cytosol)
   Genes: WP_001151604.1 or WGY_RS07830
   MetaNetX MNXR4184

20. Phosphoserine Transaminase (PSERT), EC 2.6.1.52
   3-phosphonatooxypyruvate(3-) + L-glutamate => 2-Oxoglutarate + O-Phospho-L-serine  (cytosol)
   Genes: WGY_RS18185
   Rhea 14332; KEGG R04173; MetaNetX MNXR103225

21. Phosphoserine Phosphatase (L-Serine) (PSP_L), EC 3.1.3.3
   Water + O-Phospho-L-serine => hydrogenphosphate + L-serine  (cytosol)
   Genes: WGY_RS23150 or WP_001132972.1
   Rhea 21211; KEGG R00582; MetaNetX MNXR103260

22. d_Serine deaminase (SERD_D), EC 4.3.1.18
   D-serine => Ammonium + Pyruvate  (cytosol)
   Genes: WP_001544785.1 or WGY_RS10755
   MetaNetX MNXR84189

Genes: WGY_RS05200, WP_001289165.1, WP_000799946.1, WGY_RS02060, WGY_RS02485, WGY_RS23050, WGY_RS02385, WP_024190087.1, WGY_RS21630, WGY_RS21635, WP_001058802.1, WGY_RS00870, WP_001362455.1, WGY_RS04285, WGY_RS15580, WGY_RS26775, WGY_RS16480, WGY_RS21565, WGY_RS07875, WGY_RS07865, WGY_RS07870, WGY_RS10155, WP_001028614.1, WGY_RS22510, WGY_RS09620, WP_000919149.1, WGY_RS11305, WGY_RS04145, WP_000241660.1, WGY_RS23045, WP_000626404.1, WP_001151604.1, WGY_RS07830, WGY_RS18185, WGY_RS23150, WP_001132972.1, WP_001544785.1, WGY_RS10755, WGY_RS18360, WP_000566383.1, WP_000646014.1, WGY_RS04150, WGY_RS06680, WGY_RS03335, WP_000624298.1, WP_000781055.1, WGY_RS23040